Porphyrin and chlorophyll metabolism in Campylobacter jejuni subsp. jejuni 00-2425
Subsystem of 1357994.3 (emmamglass/PATHGENN), a genome-scale metabolic model of Campylobacter jejuni subsp. jejuni 00-2425. It holds 13 reactions and 18 genes.
The model file names no subsystems; reactions are grouped by the subsystem or pathway that their identifiers have in BiGG, VMH, KEGG or MetaCyc, so a group may be only a fragment of its pathway.
Gene identifiers with a prefix, such as fpa:FPR_29210, appear to be sequence matches in KEGG and can belong to other species.

1. S-Adenosyl-L-Methionine:Cobalt-Precorrin-5B (C1)-Methyltransferase (rxn07587_c), EC 2.1.1.195
   Cobalt-precorrin 5B + S-Adenosyl-L-methionine <=> Cobalt-precorrin 6 + S-Adenosyl-homocysteine + H+  (cytosol)
   Genes: fpa:FPR_29210 or pth:PTH_0951 or fpr:FP2_02770

2. Uroporphyrinogen Methyltransferase (rxn35413_c), EC 2.1.1.107
   2 S-Adenosyl-L-methionine + UroporphyrinogenIII <=> Precorrin 2 + 2 S-Adenosyl-homocysteine + H+  (cytosol)
   Genes: abae:CL176_08965

3. (S)-4-Amino-5-oxopentanoate 4,5-aminomutase (rxn38136_c), EC 5.4.3.8
   L-Glutamate1-semialdehyde <=> 5-Aminolevulinate  (cytosol)
   Genes: cji:CJSA_0808

4. 5-Aminolevulinate hydro-lyase(adding 5-aminolevulinate and (rxn28081_c), EC 4.2.1.24
   2 5-Aminolevulinate => Porphobilinogen + 2 H2O + H+  (cytosol)
   Genes: cje:Cj0995c

5. (4-[2-carboxyethyl]-3-[carboxymethyl]pyrrol-2-yl)methyltransferase (hydrolysing) (rxn30743_c), EC 2.5.1.61, 4.3.1.8
   H2O + 4 Porphobilinogen => Hydroxymethylbilane + 4 NH3  (cytosol)
   Genes: cjej:N564_00531

6. Hydroxymethylbilane hydro-lyase(cyclizing) (rxn31104_c), EC 4.2.1.75
   Hydroxymethylbilane <=> UroporphyrinogenIII + H2O  (cytosol)
   Genes: cje:Cj1080c

7. Uroporphyrinogen Iii Decarboxylase (rxn27432_c), EC 4.1.1.37
   4 H+ + UroporphyrinogenIII => 4 CO2 + CoproporphyrinogenIII  (cytosol)
   Genes: cje:Cj1243

8. Coproporphyrinogen-Iii:S-Adenosyl-L-Methionine Oxidoreductase(Decarboxylating) (rxn32318_c), EC 1.3.98.3, 1.3.99.22
   CoproporphyrinogenIII + 2 S-Adenosyl-L-methionine <=> ProtoporphyrinogenIX + 2 5'-Deoxyadenosine + 2 CO2 + 2 L-Methionine  (cytosol)
   Genes: ckl:CKL_0899 or ccf:YSQ_02505 or cje:Cj0992c or ccoh:SAMEA4530647_0698

9. Anaerobic Cobalt Chelatase (rxn37661_c), EC 4.99.1.3
   Co2+ + Sirohydrochlorin <=> Cobalt-precorrin 2 + 2 H+  (cytosol)
   Genes: kal:KALB_1452

10. RXN-10642 (rxn35415_c), EC 4.1.1.37
   UroporphyrinogenI + 4 H+ => CoproporphyrinogenI + 4 CO2  (cytosol)
   Genes: cje:Cj1243

11. FCLT (rxn30378_c), EC 4.99.1.1
   Protoporphyrin + Fe2+ <=> Heme + 2 H+  (cytosol)
   Genes: cje:Cj0503c

12. L-threonine-O-3-phosphate carboxy-lyase (rxn04385_c), EC 4.1.1.81
   L-Threonine phosphate + H+ => (R)-1-Aminopropan-2-yl phosphate + CO2  (cytosol)
   Genes: drc:G0Q07_05775

13. Ferroxidase, Iron Ii:Oxygen Oxidoreductase (rxn31826_c), EC 1.16.3.1
   O2 + 4 H+ + 4 Fe2+ <=> 4 fe3 + 2 H2O  (cytosol)
   Genes: msd:MYSTI_00116 or saci:Sinac_7157

Genes: cje:Cj0995c, fpa:FPR_29210, pth:PTH_0951, fpr:FP2_02770, cji:CJSA_0808, ckl:CKL_0899, ccf:YSQ_02505, cje:Cj0992c, ccoh:SAMEA4530647_0698, cjej:N564_00531, cje:Cj1080c, abae:CL176_08965, kal:KALB_1452, cje:Cj1243, cje:Cj0503c, drc:G0Q07_05775, msd:MYSTI_00116, saci:Sinac_7157